Purine catabolism in Haemophilus parahaemolyticus G321
Subsystem of AGORA2 Haemophilus parahaemolyticus G321, a genome-scale metabolic model of Haemophilus parahaemolyticus G321, version 2.01. It holds 8 reactions and 6 genes.
Reactions are grouped by the subsystem they have in other AGORA2 strains.

1. 5aizc decarboxylase, EC 4.1.1.21
   5-amino-1-(5-phospho-D-ribosyl)imidazole-4-carboxylate + H+ → 5-amino-1-(5-phospho-D-ribosyl)imidazole + CO2  (cytoplasm)
   Genes: (BN1185_RS00795 and BN1185_RS00785) or BN1185_RS00795 or BN1185_RS00785
   MetaNetX MNXR81638

2. 5-Nucleotidase (IMP), EC 3.1.3.5, 3.1.3.99
   H2O + IMP → Inosine + phosphate  (cytoplasm)
   Genes: BN1185_RS08630
   Rhea 27721; KEGG R01126; MetaNetX MNXR102030

3. Purine-Nucleoside Phosphorylase (Inosine), EC 2.4.2.1, 2.4.2.15
   Inosine + phosphate ⇌ Hypoxanthine + alpha-D-Ribose 1-phosphate  (cytoplasm)
   Genes: BN1185_RS02445
   Rhea 27649; KEGG R01863; MetaNetX MNXR103347

4. Purine-Nucleoside Phosphorylase (Deoxyinosine), EC 2.4.2.1, 2.4.2.4
   Deoxyinosine + phosphate ⇌ 2-Deoxy-D-ribose 1-phosphate + Hypoxanthine  (cytoplasm)
   Genes: BN1185_RS02445
   Rhea 27753; KEGG R02748; MetaNetX MNXR103348

5. Purine-Nucleoside Phosphorylase (Deoxyadenosine), EC 2.4.2.1
   2-deoxyadenosine + phosphate ⇌ 2-Deoxy-D-ribose 1-phosphate + Adenine  (cytoplasm)
   Genes: BN1185_RS02445
   Rhea 27745; KEGG R02557; MetaNetX MNXR103344

6. Purine-Nucleoside Phosphorylase (Deoxyguanosine), EC 2.4.2.1, 2.4.2.4
   Deoxyguanosine + phosphate ⇌ 2-Deoxy-D-ribose 1-phosphate + Guanine  (cytoplasm)
   Genes: BN1185_RS02445
   Rhea 27741; KEGG R01969; MetaNetX MNXR103346

7. Purine-Nucleoside Phosphorylase (Guanosine), EC 2.4.2.1, 2.4.2.15
   Guanosine + phosphate ⇌ Guanine + alpha-D-Ribose 1-phosphate  (cytoplasm)
   Genes: BN1185_RS02445
   Rhea 13236; KEGG R02147; MetaNetX MNXR103345

8. xanthine phosphoribosyltransferase, EC 2.4.2.22, 2.4.2.8
   5-Phospho-alpha-D-ribose 1-diphosphate + Xanthine → Diphosphate + Xanthosine 5-phosphate  (cytoplasm)
   Genes: BN1185_RS00715 or BN1185_RS02605
   KEGG R02142; MetaNetX MNXR105243